Nucleotide salvage pathway in Marvinbryantia formatexigens
Subsystem of Marvinbryantia formatexigens I-52, DSM 14469 (opencobra/cobratoolbox), a genome-scale metabolic model of Marvinbryantia formatexigens. It holds 3 reactions and 2 genes.

1. Adenine Phosphoribosyltransferase, EC 2.4.2.7, 2.4.2.8
   Adenine + 5-Phospho-alpha-D-ribose 1-diphosphate -> AMP + Diphosphate  (cytosol)
   Genes: 478749.5.peg.991

2. Guanine Phosphoribosyltransferase, EC 2.4.2.22, 2.4.2.7, 2.4.2.8
   Guanine + 5-Phospho-alpha-D-ribose 1-diphosphate -> GMP + Diphosphate  (cytosol)
   Genes: 478749.5.peg.2097

3. Hypoxanthine Phosphoribosyltransferase (Hypoxanthine), EC 2.4.2.8
   Hypoxanthine + 5-Phospho-alpha-D-ribose 1-diphosphate -> IMP + Diphosphate  (cytosol)
   Genes: 478749.5.peg.2097